One subsystem of AGORA2 Pseudomonas monteilii QM, a genome-scale metabolic model of Pseudomonas monteilii QM, version 2.01: 19 reactions and 18 genes.
Reactions are grouped by the subsystem they have in other AGORA2 strains.

1. Delta1-piperideine-2-carboxylate reductase, EC 1.5.1.21
   L-pipecolic acid + NAD+ <=> 1-piperideine-2-carboxylate + H+ + NADH  (cytoplasm)
   Genes: g.24403.CDS.3798

2. Delta1-piperideine-2-carboxylate reductase, EC 1.5.1.21
   L-pipecolic acid + NADP+ <=> 1-piperideine-2-carboxylate + H+ + NADPH  (cytoplasm)
   Genes: g.24403.CDS.3798

3. 3-aminobutyryl-CoA ammonia-lyase, EC 4.3.1.14
   L-3-Aminobutyryl-CoA + H+ => crotonoyl-CoA(4-) + Ammonium  (cytoplasm)
   Genes: g.24403.CDS.5018 or g.24403.CDS.3647

4. Lysine biosynthesis AAA pathway 2/AcetylCoA to Lysine
   N2-Acetyl-L-aminoadipyl-delta-phosphate + NADPH => N2-Acetyl-L-aminoadipate semialdehyde + NADP+ + phosphate  (cytoplasm)
   Genes: g.24403.CDS.4432 or g.24403.CDS.2811 or g.24403.CDS.4996

5. L-2-Amino-6-oxopimelate conversion to 2,3,4,5-Tetrahydrodipicolinate (spontaneous)
   L-2-Amino-6-oxopimelate => H2O + H+ + 2,3,4,5-Tetrahydrodipicolinate  (cytoplasm)

6. tetrahydrodipicolinate succinylase, EC 2.3.1.117
   H2O + Succinyl-CoA + 2,3,4,5-Tetrahydrodipicolinate => CoA + N-Succinyl-2-L-amino-6-oxoheptanedioate  (cytoplasm)
   Genes: g.24403.CDS.2529 or g.24403.CDS.2529

7. succinyldiaminopimelate transaminase, EC 2.6.1.17
   2-Oxoglutarate + N-Succinyl-LL-2,6-diaminoheptanedioate <=> L-glutamate + N-Succinyl-2-L-amino-6-oxoheptanedioate  (cytoplasm)
   Genes: g.24403.CDS.2786

8. 5-aminopentanoate:2-oxoglutarate aminotransferase, EC 2.6.1.48
   5-Aminopentanoate + 2-Oxoglutarate <=> L-glutamate + 5-Oxopentanoate  (cytoplasm)

9. glutarate-semialdehyde:NAD+ oxidoreductase, EC 1.2.1.20
   H2O + NAD+ + 5-Oxopentanoate <=> Glutarate + 2 H+ + NADH  (cytoplasm)
   Genes: g.24403.CDS.3695

10. glutaryl-CoA synthetase, EC 6.2.1.6
   ATP + CoA + Glutarate => ADP + glutaryl-CoA(5-) + phosphate  (cytoplasm)

11. L-pipecolate oxidase (1.5.3.7)
   L-pipecolic acid + O2 => Hydrogen peroxide + H+ + 1-piperideine-6-carboxylate  (cytoplasm)
   Genes: g.24403.CDS.1373

12. succinyl-diaminopimelate desuccinylase, EC 3.5.1.18
   H2O + N-Succinyl-LL-2,6-diaminoheptanedioate => LL-2,6-Diaminoheptanedioate + Succinate  (cytoplasm)
   Genes: g.24403.CDS.2175

13. diaminopimelate epimerase, EC 5.1.1.7
   LL-2,6-Diaminoheptanedioate <=> meso-2,6-Diaminoheptanedioate  (cytoplasm)
   Genes: g.24403.CDS.1209

14. diaminopimelate decarboxylase, EC 4.1.1.20
   meso-2,6-Diaminoheptanedioate + H+ => CO2 + L-lysine  (cytoplasm)
   Genes: g.24403.CDS.1254 or g.24403.CDS.4734

15. L-Lysine:oxygen 2-oxidoreductase (decarboxylating)
   L-lysine + O2 => 5-Aminopentanamide + CO2 + H2O  (cytoplasm)
   Genes: g.24403.CDS.3525

16. 5-Aminopentanamide amidohydrolase, EC 3.5.1.30
   5-Aminopentanamide + H2O => 5-Aminopentanoate + Ammonium  (cytoplasm)
   Genes: g.24403.CDS.3855 or g.24403.CDS.3855

17. lysine decarboxylase, EC 4.1.1.18
   H+ + L-lysine => 1,5-Diaminopentane + CO2  (cytoplasm)
   Genes: g.24403.CDS.2965 or g.24403.CDS.889

18. Cadaverine aminotranferase
   1,5-Diaminopentane + 2-Oxoglutarate => L-glutamate + H2O + H+ + Piperideine  (cytoplasm)

19. Piperideine dehydrogenase, EC 1.5.1
   2 H2O + NAD+ + Piperideine => 5-Aminopentanoate + H+ + NADH  (cytoplasm)

Genes: g.24403.CDS.3798, g.24403.CDS.5018, g.24403.CDS.3647, g.24403.CDS.4432, g.24403.CDS.2811, g.24403.CDS.4996, g.24403.CDS.3855, g.24403.CDS.1254, g.24403.CDS.4734, g.24403.CDS.1209, g.24403.CDS.1373, g.24403.CDS.3525, g.24403.CDS.2965, g.24403.CDS.889, g.24403.CDS.3695, g.24403.CDS.2175, g.24403.CDS.2786, g.24403.CDS.2529

Subsystem: Lysine metabolism